# Cardiolipin Biosynthesis CL(i-14:0/a-13:0/a-17:0/a-25:0)[rac] (SMP0589824)

Organism: Rattus norvegicus
Category: Metabolite Pathway / Metabolic
Propagated by homology from SMP0358457

## Description
Cardiolipin (CL) is an important component of the inner mitochondrial membrane where it constitutes about 20% of the total lipid composition. It is essential for the optimal function of numerous enzymes that are involved in mitochondrial energy metabolism (Wikipedia). Cardiolipin biosynthesis occurs mainly in the mitochondria, but there also exists an alternative synthesis route for CDP-diacylglycerol that takes place in the endoplasmic reticulum. This second route may supplement this pathway. All membrane-localized enzymes are coloured dark green in the image. First, dihydroxyacetone phosphate (or glycerone phosphate) from glycolysis is used by the cytosolic enzyme glycerol-3-phosphate dehydrogenase [NAD(+)] to synthesize sn-glycerol 3-phosphate. Second, the mitochondrial outer membrane enzyme glycerol-3-phosphate acyltransferase esterifies an acyl-group to the sn-1 position of sn-glycerol 3-phosphate to form 1-acyl-sn-glycerol 3-phosphate (lysophosphatidic acid or LPA). Third, the enzyme 1-acyl-sn-glycerol-3-phosphate acyltransferase converts LPA into phosphatidic acid (PA or 1,2-diacyl-sn-glycerol 3-phosphate) by esterifying an acyl-group to the sn-2 position of the glycerol backbone. PA is then transferred to the inner mitochondrial membrane to continue cardiolipin synthesis. Fourth, magnesium-dependent phosphatidate cytidylyltransferase catalyzes the conversion of PA into CDP-diacylglycerol. Fifth, CDP-diacylglycerol--glycerol-3-phosphate 3-phosphatidyltransferase synthesizes phosphatidylglycerophosphate (PGP). Sixth, phosphatidylglycerophosphatase and protein-tyrosine phosphatase dephosphorylates PGP to form phosphatidylglycerol (PG). Last, cardiolipin synthase catalyzes the synthesis of cardiolipin by transferring a phosphatidyl group from a second CDP-diacylglycerol to PG. It requires a divalent metal cation cofactor.

## References
PMID 15057822, PMID 22673903, PMID 15489334, PMID 15632090